A KEGG organism pathway
Organism: Actinobacillus porcitonsillarum (Prokaryotes > Bacteria > other Gammaproteobacteria > Actinobacillus) (part 2 of 2)
Projected from a reference pathway through KEGG orthologs, so not all of it need apply to this organism.

Further reactions:
  Indoleglycerol phosphate <=> Indole. Indoleglycerol phosphate <=> Indole + D-Glyceraldehyde 3-phosphate (R02340, EC 4.2.1.20). Catalysed by tryptophan synthase alpha chain: DDU33_09795; tryptophan synthase beta chain: trpB.
  L-Methionine <=> S-Adenosyl-L-methionine. Orthophosphate + Diphosphate + S-Adenosyl-L-methionine <=> ATP + L-Methionine + H2O (R00177, EC 2.5.1.6). Catalysed by S-adenosylmethionine synthetase: metK (DDU33_07145).
  Citrate <=> cis-Aconitate. Citrate <=> cis-Aconitate + H2O (R01325, EC 4.2.1.3). Catalysed by aconitate hydratase 2 / 2-methylisocitrate dehydratase: acnB (DDU33_03960).
  cis-Aconitate <=> Isocitrate. Isocitrate <=> cis-Aconitate + H2O (R01900, EC 4.2.1.3). Catalysed by aconitate hydratase 2 / 2-methylisocitrate dehydratase: acnB.
  (S)-Malate <=> Oxaloacetate. (S)-Malate + NAD+ <=> Oxaloacetate + NADH + H+ (R00342, EC 1.1.1.37). Catalysed by malate dehydrogenase: DDU33_05030.
  L-Arogenate <=> L-Phenylalanine. L-Arogenate <=> L-Phenylalanine + H2O + CO2 (R00691, EC 4.2.1.51). Catalysed by chorismate mutase / prephenate dehydratase: DDU33_05770.
  trans,trans-Farnesyl diphosphate <=> di-trans,poly-cis-Undecaprenyl diphosphate. trans,trans-Farnesyl diphosphate + 8 Isopentenyl diphosphate <=> di-trans,poly-cis-Undecaprenyl diphosphate + 8 Diphosphate (R06447, EC 2.5.1.31). Catalysed by undecaprenyl diphosphate synthase: DDU33_06260.
  trans,trans-Farnesyl diphosphate <=> all-trans-Octaprenyl diphosphate. trans,trans-Farnesyl diphosphate + 5 Isopentenyl diphosphate <=> all-trans-Octaprenyl diphosphate + 5 Diphosphate (R09248, EC 2.5.1.90). Catalysed by octaprenyl-diphosphate synthase: DDU33_04280.
  Acyl-carrier protein + Malonyl-CoA <=> Malonyl-[acyl-carrier protein]. Malonyl-CoA + Acyl-carrier protein <=> CoA + Malonyl-[acyl-carrier protein] (R01626, EC 2.3.1.39). Catalysed by [acyl-carrier-protein] S-malonyltransferase: fabD (DDU33_04290).
  Acetyl-CoA <=> Malonyl-CoA. ATP + Acetyl-CoA + HCO3- <=> ADP + Orthophosphate + Malonyl-CoA (R00742, EC 6.4.1.2). Catalysed by acetyl-CoA carboxylase, biotin carboxylase subunit: accC (DDU33_01850); acetyl-CoA carboxylase carboxyl transferase subunit alpha: DDU33_03635; acetyl-CoA carboxylase carboxyl transferase subunit beta: DDU33_08415; acetyl-CoA carboxylase biotin carboxyl carrier protein: DDU33_01855.
  Propanoyl-CoA + Acetyl-CoA <=> 2-Methylacetoacetyl-CoA. Propanoyl-CoA + Acetyl-CoA <=> CoA + 2-Methylacetoacetyl-CoA (R00927, EC 2.3.1.16). Catalysed by acetyl-CoA acyltransferase: DDU33_09835.
  Malonyl-CoA <=> Dodecanoyl-[acyl-carrier protein]. Malonyl-CoA + Acetyl-CoA <=> Dodecanoyl-[acyl-carrier protein] (R11671). Catalysed by 3-oxoacyl-[acyl-carrier protein] reductase: fabG (DDU33_04295); enoyl-[acyl-carrier protein] reductase I: DDU33_07560; [acyl-carrier-protein] S-malonyltransferase: fabD.
  L-Aspartate <=> Oxaloacetate. L-Aspartate + 2-Oxoglutarate <=> Oxaloacetate + L-Glutamate (R00355, EC 2.6.1.1). Catalysed by aspartate aminotransferase: DDU33_08385.
  Oxaloacetate <=> Phosphoenolpyruvate. ATP + Oxaloacetate <=> ADP + Phosphoenolpyruvate + CO2 (R00341, EC 4.1.1.49). Catalysed by phosphoenolpyruvate carboxykinase (ATP): pckA (DDU33_08920).
  Phosphoenolpyruvate + Glycerone <=> Pyruvate + Glycerone phosphate (R01012, EC 2.7.1.121). Catalysed by phosphoenolpyruvate---glycerone phosphotransferase subunit DhaK: DDU33_08955.
  Pyruvate <=> Phosphoenolpyruvate. ATP + Pyruvate <=> ADP + Phosphoenolpyruvate (R00200, EC 2.7.1.40). Catalysed by pyruvate kinase: pyk (DDU33_05370).
  Pyruvate <=> Acetyl-CoA. Pyruvate + CoA + NAD+ <=> Acetyl-CoA + CO2 + NADH + H+ (R00209, EC 1.2.1.104). Catalysed by pyruvate dehydrogenase E1 component: aceE (DDU33_08830); dihydrolipoyl dehydrogenase: lpdA; pyruvate dehydrogenase E2 component (dihydrolipoyllysine-residue acetyltransferase): aceF (DDU33_08825).
  L-Tyrosine <=> 3-(4-Hydroxyphenyl)pyruvate. L-Tyrosine + 2-Oxoglutarate <=> 3-(4-Hydroxyphenyl)pyruvate + L-Glutamate (R00734, EC 2.6.1.1, 2.6.1.9). Catalysed by aspartate aminotransferase: DDU33_08385; histidinol-phosphate aminotransferase: DDU33_00335, DDU33_07735.
  Dimethylallyl diphosphate <=> tRNA containing 6-isopentenyladenosine. Dimethylallyl diphosphate + tRNA adenine <=> Diphosphate + tRNA containing 6-isopentenyladenosine (R01122, EC 2.5.1.75). Catalysed by tRNA dimethylallyltransferase: DDU33_01220.
  Dimethylallyl diphosphate <=> 1-Hydroxy-2-methyl-2-butenyl 4-diphosphate. Dimethylallyl diphosphate + 2 Oxidized ferredoxin + H2O <=> 1-Hydroxy-2-methyl-2-butenyl 4-diphosphate + 2 Reduced ferredoxin + 2 H+ (R08210, EC 1.17.7.4). Catalysed by 4-hydroxy-3-methylbut-2-en-1-yl diphosphate reductase: DDU33_03820.
  Menaquinone <=> Menaquinol. Menaquinone + H+ + NADH <=> Menaquinol + NAD+ (R02964, EC 1.6.5.2). Catalysed by NAD(P)H dehydrogenase (quinone): DDU33_01025; NAD(P)H dehydrogenase (quinone): DDU33_06560.
  Phylloquinol <=> Phylloquinone. Phylloquinone + NADH + H+ <=> Phylloquinol + NAD+ (R03816, EC 1.6.5.2). Catalysed by NAD(P)H dehydrogenase (quinone): DDU33_01025; NAD(P)H dehydrogenase (quinone): DDU33_06560.
  L-Valine <=> 3-Methyl-2-oxobutanoic acid. L-Valine + Pyruvate <=> 3-Methyl-2-oxobutanoic acid + L-Alanine (R01215, EC 2.6.1.66). Catalysed by alanine-synthesizing transaminase: DDU33_05835.
  2-Oxoglutarate <=> Succinyl-CoA. 2-Oxoglutarate + CoA + NAD+ <=> Succinyl-CoA + CO2 + NADH + H+ (R08549, EC 1.2.1.105). Catalysed by 2-oxoglutarate dehydrogenase E1 component: DDU33_07275; dihydrolipoyl dehydrogenase: lpdA; 2-oxoglutarate dehydrogenase E2 component (dihydrolipoamide succinyltransferase): DDU33_07270.
  L-Glutamate <=> L-Glutamyl 5-phosphate. ATP + L-Glutamate <=> ADP + L-Glutamyl 5-phosphate (R00239, EC 2.7.2.11). Catalysed by glutamate 5-kinase: DDU33_09275.
  L-Glutamate <=> N-Acetyl-L-glutamate. Acetyl-CoA + L-Glutamate <=> CoA + N-Acetyl-L-glutamate (R00259, EC 2.3.1.1). Catalysed by amino-acid N-acetyltransferase: DDU33_08520.
  N-Acetyl-L-glutamate <=> N-Acetyl-L-glutamate 5-phosphate. ATP + N-Acetyl-L-glutamate <=> ADP + N-Acetyl-L-glutamate 5-phosphate (R02649, EC 2.7.2.8). Catalysed by acetylglutamate kinase: argB (DDU33_05955).
  L-Glutamate + L-Aspartate 4-semialdehyde <=> 2-Oxoglutarate + L-2,4-Diaminobutanoate (R06977, EC 2.6.1.76). Catalysed by diaminobutyrate-2-oxoglutarate transaminase: DDU33_04315.
  Links L-2,4-Diaminobutanoate and 1,3-Diaminopropane. L-2,4-Diaminobutanoate <=> 1,3-Diaminopropane + CO2 (R07650, EC 4.1.1.86). Catalysed by L-2,4-diaminobutyrate decarboxylase: DDU33_04310.
  Uroporphyrinogen I <=> Coproporphyrinogen I. Uroporphyrinogen I <=> Coproporphyrinogen I + 4 CO2 (R04972, EC 4.1.1.37). Catalysed by uroporphyrinogen decarboxylase: DDU33_10490.
  Heme <=> Biliverdin-IX-delta. Heme + 3 Reduced acceptor + 3 Oxygen <=> Biliverdin-IX-delta + CO + Fe2+ + 3 Acceptor + 3 H2O (R11816, EC 1.14.99.58). Catalysed by heme oxygenase (biliverdin-IX-beta and delta-forming): hutZ (DDU33_01175).
  3-Phospho-D-glycerate <=> 3-Phospho-D-glyceroyl phosphate. ATP + 3-Phospho-D-glycerate <=> ADP + 3-Phospho-D-glyceroyl phosphate (R01512, EC 2.7.2.3). Catalysed by phosphoglycerate kinase: pgk (DDU33_04520).
  3-Phospho-D-glycerate <=> 3-Phosphonooxypyruvate. 3-Phospho-D-glycerate + NAD+ <=> 3-Phosphonooxypyruvate + NADH + H+ (R01513, EC 1.1.1.95). Catalysed by D-3-phosphoglycerate dehydrogenase / 2-oxoglutarate reductase: DDU33_04385.
  L-Serine <=> Pyruvate. L-Serine <=> Pyruvate + Ammonia (R00220, EC 4.3.1.17, 4.3.1.19). Catalysed by L-serine dehydratase: DDU33_09850; threonine dehydratase: ilvA (DDU33_04370).
  L-Serine <=> O-Phospho-L-serine. O-Phospho-L-serine + H2O <=> L-Serine + Orthophosphate (R00582, EC 3.1.3.3). Catalysed by phosphoserine phosphatase: serB (DDU33_05010).
  O-Phospho-L-serine <=> 3-Phosphonooxypyruvate. O-Phospho-L-serine + 2-Oxoglutarate <=> 3-Phosphonooxypyruvate + L-Glutamate (R04173, EC 2.6.1.52). Catalysed by phosphoserine aminotransferase: DDU33_07730.
  L-Cystathionine <=> L-Homocysteine. L-Cystathionine + H2O <=> L-Homocysteine + Ammonia + Pyruvate (R01286, EC 4.4.1.13). Catalysed by cysteine-S-conjugate beta-lyase: DDU33_06510; cysteine-S-conjugate beta-lyase: DDU33_09595.
  L-Homocysteine <=> L-Methionine. 5-Methyltetrahydrofolate + L-Homocysteine <=> Tetrahydrofolate + L-Methionine (R00946, EC 2.1.1.13). Catalysed by 5-methyltetrahydrofolate--homocysteine methyltransferase: DDU33_06390.
  2-(2'-Methylthio)ethylmalic acid <=> 3-(2'-Methylthio)ethylmalic acid (R08620, EC 4.2.1.170). Catalysed by 3-isopropylmalate/(R)-2-methylmalate dehydratase large subunit: leuC.
  2-Oxo-5-methylthiopentanoic acid <=> Homomethionine. 2-Oxo-5-methylthiopentanoic acid + L-Amino acid <=> Homomethionine + 2-Oxo acid (R08622, EC 2.6.1.-). Catalysed by branched-chain amino acid aminotransferase: DDU33_00535.
  L-Homocysteine <=> L-Methionine. 5-Methyltetrahydropteroyltri-L-glutamate + L-Homocysteine <=> Tetrahydropteroyltri-L-glutamate + L-Methionine (R04405, EC 2.1.1.14). Catalysed by 5-methyltetrahydropteroyltriglutamate--homocysteine methyltransferase: DDU33_05405, DDU33_06860.
  D-Glycerate <=> 2-Phospho-D-glycerate. D-Glycerate + ATP <=> 2-Phospho-D-glycerate + ADP (R08572, EC 2.7.1.165). Catalysed by glycerate 2-kinase: DDU33_02195.
  2-Phospho-D-glycerate <=> Phosphoenolpyruvate. 2-Phospho-D-glycerate <=> Phosphoenolpyruvate + H2O (R00658, EC 4.2.1.11). Catalysed by enolase 1/2/3: eno (DDU33_06425).
  2-Phospho-D-glycerate <=> 3-Phospho-D-glycerate (R01518, EC 5.4.2.11). Catalysed by 2,3-bisphosphoglycerate-dependent phosphoglycerate mutase: DDU33_07080.
  Ammonia <=> Carbamoyl phosphate. ATP + Ammonia + HCO3- <=> ADP + Carbamoyl phosphate + H2O (R00150, EC 2.7.2.2). Catalysed by carbamate kinase: arcC (DDU33_04565).
  L-Proline <=> (S)-1-Pyrroline-5-carboxylate. L-Proline + NAD+ <=> (S)-1-Pyrroline-5-carboxylate + NADH + H+ (R01248, EC 1.5.1.2). Catalysed by pyrroline-5-carboxylate reductase: DDU33_04965.
  L-Proline <=> (S)-1-Pyrroline-5-carboxylate. L-Proline + NADP+ <=> (S)-1-Pyrroline-5-carboxylate + NADPH + H+ (R01251, EC 1.5.1.2). Catalysed by pyrroline-5-carboxylate reductase: DDU33_04965.
  L-Proline <=> (S)-1-Pyrroline-5-carboxylate. L-Proline + Quinone <=> (S)-1-Pyrroline-5-carboxylate + Hydroquinone (R01253, EC 1.5.5.2). Catalysed by RHH-type transcriptional regulator, proline utilization regulon repressor / proline dehydrogenase / delta 1-pyrroline-5-carboxylate dehydrogenase: DDU33_04130.
  ATP + Glycerol <=> ADP + sn-Glycerol 3-phosphate (R00847, EC 2.7.1.30). Catalysed by glycerol kinase: glpK (DDU33_03310).
  CDP-diacylglycerol <=> Phosphatidylserine. CDP-diacylglycerol + L-Serine <=> CMP + Phosphatidylserine (R01800, EC 2.7.8.8). Catalysed by CDP-diacylglycerol---serine O-phosphatidyltransferase: DDU33_05225.
  Phosphatidylserine <=> Phosphatidylethanolamine. Phosphatidylserine <=> Phosphatidylethanolamine + CO2 (R02055, EC 4.1.1.65). Catalysed by phosphatidylserine decarboxylase: psd (DDU33_03875).
  Phosphatidate <=> CDP-diacylglycerol. CTP + Phosphatidate <=> Diphosphate + CDP-diacylglycerol (R01799, EC 2.7.7.41). Catalysed by phosphatidate cytidylyltransferase: DDU33_06265.
  Phosphatidate <=> 1-Acyl-sn-glycerol 3-phosphate. Phosphatidate + CoA <=> 1-Acyl-sn-glycerol 3-phosphate + Acyl-CoA (R02241, EC 2.3.1.51). Catalysed by 1-acyl-sn-glycerol-3-phosphate acyltransferase: DDU33_03645.
  1,2-Diacyl-sn-glycerol <=> Phosphatidate. ATP + 1,2-Diacyl-sn-glycerol <=> ADP + Phosphatidate (R02240, EC 2.7.1.107). Catalysed by diacylglycerol kinase (ATP): DDU33_07220.
  ADP <=> ATP. ATP + NDP <=> ADP + Nucleoside triphosphate (R00331, EC 2.7.4.6). Catalysed by nucleoside-diphosphate kinase: DDU33_06775.
  L-Glutamate 5-semialdehyde <=> L-Glutamyl 5-phosphate. L-Glutamate 5-semialdehyde + Orthophosphate + NADP+ <=> L-Glutamyl 5-phosphate + NADPH + H+ (R03313, EC 1.2.1.41). Catalysed by glutamate-5-semialdehyde dehydrogenase: proA (DDU33_01215).
  N-Acetyl-L-glutamate 5-semialdehyde <=> N-Acetyl-L-glutamate 5-phosphate. N-Acetyl-L-glutamate 5-semialdehyde + Orthophosphate + NADP+ <=> N-Acetyl-L-glutamate 5-phosphate + NADPH + H+ (R03443, EC 1.2.1.38). Catalysed by N-acetyl-gamma-glutamyl-phosphate reductase: argC (DDU33_05950).
  sn-Glycerol 3-phosphate <=> Glycerone phosphate. sn-Glycerol 3-phosphate + NAD+ <=> Glycerone phosphate + NADH + H+ (R00842, EC 1.1.1.94). Catalysed by glycerol-3-phosphate dehydrogenase (NAD(P)+): DDU33_01730.
  sn-Glycerol 3-phosphate <=> Glycerone phosphate. sn-Glycerol 3-phosphate + NADP+ <=> Glycerone phosphate + NADPH + H+ (R00844, EC 1.1.1.94). Catalysed by glycerol-3-phosphate dehydrogenase (NAD(P)+): DDU33_01730.
  sn-Glycerol 3-phosphate <=> Glycerone phosphate. sn-Glycerol 3-phosphate + FAD <=> Glycerone phosphate + FADH2 (R00848, EC 1.1.5.3). Catalysed by glycerol-3-phosphate dehydrogenase subunit C: glpC (DDU33_03345).
  sn-Glycerol 3-phosphate <=> 1-Acyl-sn-glycerol 3-phosphate. sn-Glycerol 3-phosphate + Acyl-CoA <=> 1-Acyl-sn-glycerol 3-phosphate + CoA (R00851, EC 2.3.1.15). Catalysed by glycerol-3-phosphate O-acyltransferase: DDU33_06395.
  sn-Glycerol 3-phosphate <=> 1-Acyl-sn-glycerol 3-phosphate. Acyl phosphate + sn-Glycerol 3-phosphate <=> 1-Acyl-sn-glycerol 3-phosphate + Orthophosphate (R12241, EC 2.3.1.275). Catalysed by acyl phosphate:glycerol-3-phosphate acyltransferase: DDU33_10660.
  D-Ribulose 5-phosphate <=> D-Xylulose 5-phosphate (R01529, EC 5.1.3.1). Catalysed by ribulose-phosphate 3-epimerase: DDU33_01840.
  D-Fructose 6-phosphate <=> D-Fructose 1,6-bisphosphate. ATP + D-Fructose 6-phosphate <=> ADP + D-Fructose 1,6-bisphosphate (R00756, EC 2.7.1.11). Catalysed by 6-phosphofructokinase 1: pfkA (DDU33_06100).
  D-Fructose 1,6-bisphosphate <=> Glycerone phosphate + D-Glyceraldehyde 3-phosphate (R01068, EC 4.1.2.13). Catalysed by fructose-bisphosphate aldolase, class II: DDU33_04515.
  D-Glyceraldehyde 3-phosphate <=> Glycerone phosphate (R01015, EC 5.3.1.1). Catalysed by triosephosphate isomerase (TIM): DDU33_01200.
  D-Glyceraldehyde 3-phosphate <=> 3-Phospho-D-glyceroyl phosphate. D-Glyceraldehyde 3-phosphate + Orthophosphate + NAD+ <=> 3-Phospho-D-glyceroyl phosphate + NADH + H+ (R01061, EC 1.2.1.12). Catalysed by glyceraldehyde 3-phosphate dehydrogenase (phosphorylating): gap (DDU33_09500).
  D-Glyceraldehyde 3-phosphate + D-Fructose 6-phosphate <=> D-Erythrose 4-phosphate + D-Xylulose 5-phosphate. D-Fructose 6-phosphate + D-Glyceraldehyde 3-phosphate <=> D-Erythrose 4-phosphate + D-Xylulose 5-phosphate (R01067, EC 2.2.1.1). Catalysed by transketolase: tkt (DDU33_06650).
  D-Glyceraldehyde 3-phosphate + Sedoheptulose 7-phosphate <=> D-Xylulose 5-phosphate + D-Ribose 5-phosphate. Sedoheptulose 7-phosphate + D-Glyceraldehyde 3-phosphate <=> D-Ribose 5-phosphate + D-Xylulose 5-phosphate (R01641, EC 2.2.1.1). Catalysed by transketolase: tkt.
  D-Ribose 5-phosphate <=> 5-Phospho-alpha-D-ribose 1-diphosphate. ATP + D-Ribose 5-phosphate <=> AMP + 5-Phospho-alpha-D-ribose 1-diphosphate (R01049, EC 2.7.6.1). Catalysed by ribose-phosphate pyrophosphokinase: DDU33_08845.
  D-Ribose 5-phosphate <=> D-Ribulose 5-phosphate (R01056, EC 5.3.1.6). Catalysed by ribose 5-phosphate isomerase A: DDU33_04380.
  D-Glyceraldehyde 3-phosphate + Sedoheptulose 7-phosphate <=> D-Erythrose 4-phosphate + D-Fructose 6-phosphate. Sedoheptulose 7-phosphate + D-Glyceraldehyde 3-phosphate <=> D-Erythrose 4-phosphate + D-Fructose 6-phosphate (R08575, EC 2.2.1.2). Catalysed by transaldolase: tal (DDU33_05290).
  D-Fructose 6-phosphate <=> D-Fructose 1,6-bisphosphate. D-Fructose 1,6-bisphosphate + H2O <=> D-Fructose 6-phosphate + Orthophosphate (R00762, EC 3.1.3.11). Catalysed by fructose-1,6-bisphosphatase II: glpX (DDU33_08440); fructose-1,6-bisphosphatase I: DDU33_05970.
  2-Oxoadipate <=> Glutaryl-CoA. 2-Oxoadipate + CoA + NAD+ <=> Glutaryl-CoA + CO2 + NADH + H+ (R01933, EC 1.2.1.-). Catalysed by dihydrolipoyl dehydrogenase: lpdA; 2-oxoglutarate dehydrogenase E2 component (dihydrolipoamide succinyltransferase): DDU33_07270.
  Indole <=> L-Tryptophan. L-Serine + Indole <=> L-Tryptophan + H2O (R00674, EC 4.2.1.20). Catalysed by tryptophan synthase alpha chain: DDU33_09795; tryptophan synthase beta chain: trpB.
  Prephenate <=> 3-(4-Hydroxyphenyl)pyruvate. Prephenate + NAD+ <=> 3-(4-Hydroxyphenyl)pyruvate + CO2 + NADH + H+ (R01728, EC 1.3.1.12). Catalysed by chorismate mutase / prephenate dehydrogenase: DDU33_00495.
  (S)-Malate <=> Oxaloacetate. (S)-Malate + Quinone <=> Oxaloacetate + Hydroquinone (R00361, EC 1.1.5.4). Catalysed by malate dehydrogenase (quinone): mqo (DDU33_00650).
  (S)-Malate <=> Fumarate. (S)-Malate <=> Fumarate + H2O (R01082, EC 4.2.1.2). Catalysed by fumarate hydratase, class II: fumC (DDU33_02220).
  alpha-D-Glucose 6-phosphate <=> beta-D-Glucose 6-phosphate (R02739, EC 5.1.3.15, 5.3.1.9). Catalysed by glucose-6-phosphate 1-epimerase: DDU33_01785; glucose-6-phosphate isomerase: DDU33_10785.
  beta-D-Glucose 6-phosphate <=> D-Glucono-1,5-lactone 6-phosphate. beta-D-Glucose 6-phosphate + NADP+ <=> D-Glucono-1,5-lactone 6-phosphate + NADPH + H+ (R02736, EC 1.1.1.363, 1.1.1.49). Catalysed by glucose-6-phosphate 1-dehydrogenase: DDU33_00625.
  D-Glucono-1,5-lactone 6-phosphate <=> 6-Phospho-D-gluconate. D-Glucono-1,5-lactone 6-phosphate + H2O <=> 6-Phospho-D-gluconate (R02035, EC 3.1.1.31). Catalysed by 6-phosphogluconolactonase: pgl (DDU33_00620).
  6-Phospho-D-gluconate <=> D-Ribulose 5-phosphate. 6-Phospho-D-gluconate + NADP+ <=> D-Ribulose 5-phosphate + CO2 + NADPH + H+ (R01528, EC 1.1.1.44). Catalysed by 6-phosphogluconate dehydrogenase: DDU33_00590.
  6-Phospho-D-gluconate <=> D-Ribulose 5-phosphate. 6-Phospho-D-gluconate + NAD+ <=> D-Ribulose 5-phosphate + CO2 + NADH + H+ (R10221, EC 1.1.1.343). Catalysed by 6-phosphogluconate dehydrogenase: DDU33_00590.
  beta-D-Glucose 6-phosphate <=> D-Glucono-1,5-lactone 6-phosphate. beta-D-Glucose 6-phosphate + NAD+ <=> D-Glucono-1,5-lactone 6-phosphate + NADH + H+ (R10907, EC 1.1.1.363). Catalysed by glucose-6-phosphate 1-dehydrogenase: DDU33_00625.
  alpha-D-Glucose 6-phosphate <=> beta-D-Fructose 6-phosphate (R02740, EC 5.3.1.9). Catalysed by glucose-6-phosphate isomerase: DDU33_10785.
  alpha-D-Glucose 6-phosphate <=> D-Fructose 6-phosphate (R13199, EC 5.3.1.9). Catalysed by glucose-6-phosphate isomerase: DDU33_10785.
  D-Gluconic acid <=> 6-Phospho-D-gluconate. ATP + D-Gluconic acid <=> ADP + 6-Phospho-D-gluconate (R01737, EC 2.7.1.12). Catalysed by gluconokinase: idnK (DDU33_03150).
  D-Glucose 6-phosphate <=> D-Fructose 6-phosphate (R00771, EC 5.3.1.9). Catalysed by glucose-6-phosphate isomerase: DDU33_10785.
  1D-myo-Inositol 3-phosphate <=> myo-Inositol. 1D-myo-Inositol 3-phosphate + H2O <=> myo-Inositol + Orthophosphate (R01187, EC 3.1.3.25). Catalysed by myo-inositol-1(or 4)-monophosphatase: DDU33_08910.
  Starch <=> D-Glucose 1-phosphate. Starch + Orthophosphate <=> Amylose + D-Glucose 1-phosphate (R02111, EC 2.4.1.1). Catalysed by glycogen phosphorylase: DDU33_04230, DDU33_08335; 4-alpha-glucanotransferase: DDU33_04180.
  Starch <=> Maltose + Dextrin. Starch <=> Dextrin + Maltose (R02112, EC 3.2.1.1). Catalysed by alpha-amylase: DDU33_04220.
  Maltodextrin <=> Maltose. Maltodextrin + H2O <=> Maltose (R11262, EC 3.2.1.1). Catalysed by alpha-amylase: DDU33_04220.
  L-Homoserine <=> O-Succinyl-L-homoserine. Succinyl-CoA + L-Homoserine <=> CoA + O-Succinyl-L-homoserine (R01777, EC 2.3.1.46). Catalysed by homoserine O-acetyltransferase/O-succinyltransferase: DDU33_09635.
  O-Succinyl-L-homoserine <=> Succinate + L-Cystathionine. O-Succinyl-L-homoserine + L-Cysteine <=> L-Cystathionine + Succinate (R03260, EC 2.5.1.48). Catalysed by cystathionine gamma-synthase: DDU33_08235.
  Succinate <=> Succinyl-CoA. ATP + Succinate + CoA <=> ADP + Orthophosphate + Succinyl-CoA (R00405, EC 6.2.1.5). Catalysed by succinyl-CoA synthetase alpha subunit: DDU33_09915; succinyl-CoA synthetase beta subunit: DDU33_09910.
  Succinate <=> Fumarate. Quinone + Succinate <=> Hydroquinone + Fumarate (R02164, EC 1.3.5.1). Catalysed by succinate dehydrogenase flavoprotein subunit: DDU33_02595; succinate dehydrogenase iron-sulfur subunit: DDU33_02600; succinate dehydrogenase subunit C: DDU33_02605; succinate dehydrogenase subunit D: DDU33_02610.
  L-Threonine <=> 2-Oxobutanoate. L-Threonine <=> 2-Oxobutanoate + Ammonia (R00996, EC 4.3.1.19). Catalysed by threonine dehydratase: ilvA.
  Fe-coproporphyrin III <=> Coproporphyrin III. Fe-coproporphyrin III + 2 H+ <=> Coproporphyrin III + Fe2+ (R11329, EC 4.99.1.9). Catalysed by protoporphyrin/coproporphyrin ferrochelatase: DDU33_04235.
  Aminofructose 6-phosphate <=> Iminoerythrose 4-phosphate. Aminofructose 6-phosphate + D-Ribose 5-phosphate <=> Iminoerythrose 4-phosphate + Sedoheptulose 7-phosphate (R06590, EC 2.2.1.1). Catalysed by transketolase: tkt.
  AMP <=> ADP. ATP + AMP <=> 2 ADP (R00127, EC 2.7.4.3). Catalysed by adenylate kinase: DDU33_04740.
  IMP <=> 1-(5'-Phosphoribosyl)-5-formamido-4-imidazolecarboxamide. IMP + H2O <=> 1-(5'-Phosphoribosyl)-5-formamido-4-imidazolecarboxamide (R01127, EC 3.5.4.10). Catalysed by phosphoribosylaminoimidazolecarboxamide formyltransferase / IMP cyclohydrolase: purH (DDU33_10270).
  IMP <=> Xanthosine 5'-phosphate. IMP + NAD+ + H2O <=> Xanthosine 5'-phosphate + NADH + H+ (R01130, EC 1.1.1.205). Catalysed by IMP dehydrogenase: DDU33_08780.
  Xanthosine 5'-phosphate <=> Xanthine. Xanthosine 5'-phosphate + Diphosphate <=> Xanthine + 5-Phospho-alpha-D-ribose 1-diphosphate (R02142, EC 2.4.2.22, 2.4.2.8). Catalysed by hypoxanthine phosphoribosyltransferase: hpt (DDU33_08640); xanthine phosphoribosyltransferase: DDU33_06725.
  Xanthosine 5'-phosphate <=> Xanthosine. Xanthosine 5'-phosphate + H2O <=> Xanthosine + Orthophosphate (R02719, EC 3.1.3.5). Catalysed by 5'/3'-nucleotidase: DDU33_01050; 5'-nucleotidase / UDP-sugar diphosphatase: ushA (DDU33_07215).
  Xanthosine <=> Xanthine. Xanthosine + Orthophosphate <=> Xanthine + alpha-D-Ribose 1-phosphate (R02297, EC 2.4.2.1). Catalysed by purine-nucleoside phosphorylase: deoD (DDU33_05945).
  L-Asparagine <=> L-Aspartate. ATP + L-Aspartate + Ammonia <=> AMP + Diphosphate + L-Asparagine (R00483, EC 6.3.1.1). Catalysed by aspartate--ammonia ligase: DDU33_01990.
  L-Asparagine <=> L-Aspartate. L-Asparagine + H2O <=> L-Aspartate + Ammonia (R00485, EC 3.5.1.1). Catalysed by L-asparaginase: DDU33_03280, DDU33_08210.
  Sulfate <=> Adenylyl sulfate. ATP + Sulfate <=> Diphosphate + Adenylyl sulfate (R00529, EC 2.7.7.4). Catalysed by sulfate adenylyltransferase subunit 1: DDU33_03805; sulfate adenylyltransferase subunit 2: DDU33_03800.
  N-Acetylornithine <=> L-Ornithine. N-Acetylornithine + H2O <=> Acetate + L-Ornithine (R00669, EC 3.5.1.16). Catalysed by acetylornithine deacetylase: DDU33_06085.
  Ethanol <=> Acetaldehyde. Ethanol + NAD+ <=> Acetaldehyde + NADH + H+ (R00754, EC 1.1.1.1). Catalysed by acetaldehyde dehydrogenase / alcohol dehydrogenase: DDU33_06765.
  5-Phosphoribosylamine <=> 5-Phospho-alpha-D-ribose 1-diphosphate. 5-Phosphoribosylamine + Diphosphate + L-Glutamate <=> L-Glutamine + 5-Phospho-alpha-D-ribose 1-diphosphate + H2O (R01072, EC 2.4.2.14). Catalysed by amidophosphoribosyltransferase: DDU33_10115.
  L-Leucine <=> 4-Methyl-2-oxopentanoate. L-Leucine + 2-Oxoglutarate <=> 4-Methyl-2-oxopentanoate + L-Glutamate (R01090, EC 2.6.1.42). Catalysed by branched-chain amino acid aminotransferase: DDU33_00535.
  alpha-D-Glucose <=> beta-D-Glucose (R01602, EC 5.1.3.3). Catalysed by aldose 1-epimerase: DDU33_10070.
  (S)-3-Hydroxybutanoyl-CoA <=> Acetoacetyl-CoA. (S)-3-Hydroxybutanoyl-CoA + NAD+ <=> Acetoacetyl-CoA + NADH + H+ (R01975, EC 1.1.1.35). Catalysed by 3-hydroxyacyl-CoA dehydrogenase / enoyl-CoA hydratase / 3-hydroxybutyryl-CoA epimerase: DDU33_09840.
  N-Acetylornithine <=> N-Acetyl-L-glutamate 5-semialdehyde. N-Acetylornithine + 2-Oxoglutarate <=> N-Acetyl-L-glutamate 5-semialdehyde + L-Glutamate (R02283, EC 2.6.1.11). Catalysed by acetylornithine/N-succinyldiaminopimelate aminotransferase: DDU33_05960.
  (S)-3-Hydroxybutanoyl-CoA <=> Crotonoyl-CoA. (S)-3-Hydroxybutanoyl-CoA <=> Crotonoyl-CoA + H2O (R03026, EC 4.2.1.17). Catalysed by 3-hydroxyacyl-CoA dehydrogenase / enoyl-CoA hydratase / 3-hydroxybutyryl-CoA epimerase: DDU33_09840.
  5-Phosphoribosylamine <=> 5'-Phosphoribosylglycinamide. ATP + 5-Phosphoribosylamine + Glycine <=> ADP + Orthophosphate + 5'-Phosphoribosylglycinamide (R04144, EC 6.3.4.13). Catalysed by phosphoribosylamine---glycine ligase: DDU33_00555.
  5'-Phosphoribosylglycinamide <=> 5'-Phosphoribosyl-N-formylglycinamide. 10-Formyltetrahydrofolate + 5'-Phosphoribosylglycinamide <=> Tetrahydrofolate + 5'-Phosphoribosyl-N-formylglycinamide (R04325, EC 2.1.2.2). Catalysed by phosphoribosylglycinamide formyltransferase 1: DDU33_06140.
  5'-Phosphoribosyl-N-formylglycinamide <=> 2-(Formamido)-N1-(5'-phosphoribosyl)acetamidine. ATP + 5'-Phosphoribosyl-N-formylglycinamide + L-Glutamine + H2O <=> ADP + Orthophosphate + 2-(Formamido)-N1-(5'-phosphoribosyl)acetamidine + L-Glutamate (R04463, EC 6.3.5.3). Catalysed by phosphoribosylformylglycinamidine synthase: DDU33_03300.
  2-(Formamido)-N1-(5'-phosphoribosyl)acetamidine <=> Aminoimidazole ribotide. ATP + 2-(Formamido)-N1-(5'-phosphoribosyl)acetamidine <=> ADP + Orthophosphate + Aminoimidazole ribotide (R04208, EC 6.3.3.1). Catalysed by phosphoribosylformylglycinamidine cyclo-ligase: DDU33_05495.
  Aminoimidazole ribotide <=> 5-Carboxyamino-1-(5-phospho-D-ribosyl)imidazole. ATP + Aminoimidazole ribotide + HCO3- <=> ADP + Orthophosphate + 5-Carboxyamino-1-(5-phospho-D-ribosyl)imidazole (R07404, EC 6.3.4.18). Catalysed by 5-(carboxyamino)imidazole ribonucleotide synthase: DDU33_08205.
  5-Carboxyamino-1-(5-phospho-D-ribosyl)imidazole <=> 1-(5-Phospho-D-ribosyl)-5-amino-4-imidazolecarboxylate (R07405, EC 5.4.99.18). Catalysed by 5-(carboxyamino)imidazole ribonucleotide mutase: purE (DDU33_08215).
  1-(5-Phospho-D-ribosyl)-5-amino-4-imidazolecarboxylate <=> 1-(5'-Phosphoribosyl)-5-amino-4-(N-succinocarboxamide)-imidazole. ATP + 1-(5-Phospho-D-ribosyl)-5-amino-4-imidazolecarboxylate + L-Aspartate <=> ADP + Orthophosphate + 1-(5'-Phosphoribosyl)-5-amino-4-(N-succinocarboxamide)-imidazole (R04591, EC 6.3.2.6). Catalysed by phosphoribosylaminoimidazole-succinocarboxamide synthase: DDU33_00355.
  1-(5'-Phosphoribosyl)-5-amino-4-(N-succinocarboxamide)-imidazole <=> 1-(5'-Phosphoribosyl)-5-amino-4-imidazolecarboxamide. 1-(5'-Phosphoribosyl)-5-amino-4-(N-succinocarboxamide)-imidazole <=> Fumarate + 1-(5'-Phosphoribosyl)-5-amino-4-imidazolecarboxamide (R04559, EC 4.3.2.2). Catalysed by adenylosuccinate lyase: DDU33_09925.
  1-(5'-Phosphoribosyl)-5-amino-4-imidazolecarboxamide <=> 1-(5'-Phosphoribosyl)-5-formamido-4-imidazolecarboxamide. 10-Formyltetrahydrofolate + 1-(5'-Phosphoribosyl)-5-amino-4-imidazolecarboxamide <=> Tetrahydrofolate + 1-(5'-Phosphoribosyl)-5-formamido-4-imidazolecarboxamide (R04560, EC 2.1.2.3). Catalysed by phosphoribosylaminoimidazolecarboxamide formyltransferase / IMP cyclohydrolase: purH.
  5'-Phosphoribosylglycinamide <=> 5'-Phosphoribosyl-N-formylglycinamide. Formate + ATP + 5'-Phosphoribosylglycinamide <=> ADP + Orthophosphate + 5'-Phosphoribosyl-N-formylglycinamide (R06974, EC 6.3.1.21). Catalysed by phosphoribosylglycinamide formyltransferase 2: purT (DDU33_06330).
  (2S,3S)-3-Hydroxy-2-methylbutanoyl-CoA <=> 2-Methylacetoacetyl-CoA. (2S,3S)-3-Hydroxy-2-methylbutanoyl-CoA + NAD+ <=> 2-Methylacetoacetyl-CoA + NADH + H+ (R04203, EC 1.1.1.35). Catalysed by 3-hydroxyacyl-CoA dehydrogenase / enoyl-CoA hydratase / 3-hydroxybutyryl-CoA epimerase: DDU33_09840.
  (2S,3S)-3-Hydroxy-2-methylbutanoyl-CoA <=> 2-Methylbut-2-enoyl-CoA. (2S,3S)-3-Hydroxy-2-methylbutanoyl-CoA <=> 2-Methylbut-2-enoyl-CoA + H2O (R04204, EC 4.2.1.17). Catalysed by 3-hydroxyacyl-CoA dehydrogenase / enoyl-CoA hydratase / 3-hydroxybutyryl-CoA epimerase: DDU33_09840.
  UDP-glucose <=> D-Glucose 1-phosphate. UTP + D-Glucose 1-phosphate <=> Diphosphate + UDP-glucose (R00289, EC 2.7.7.9). Catalysed by UTP--glucose-1-phosphate uridylyltransferase: galU (DDU33_09145).
  D-Fructose <=> D-Fructose 6-phosphate. ATP + D-Fructose <=> ADP + D-Fructose 6-phosphate (R00760, EC 2.7.1.4). Catalysed by fructokinase: DDU33_04475.
  Sucrose <=> D-Fructose. Sucrose + H2O <=> D-Fructose + D-Glucose (R00801, EC 3.2.1.26). Catalysed by beta-fructofuranosidase: DDU33_04480.
  Enzyme N6-(dihydrolipoyl)lysine + NAD+ <=> Enzyme N6-(lipoyl)lysine + NADH + H+ (R07618, EC 1.8.1.4). Catalysed by dihydrolipoyl dehydrogenase: lpdA.

Other genes on the map:
  DDU33_00080: thiosulfate sulfurtransferase GlpE [K02439; EC 2.8.1.1]
  DDU33_04425: phosphate acyltransferase PlsX [K03621; EC 2.3.1.274]

The pathway described above: Biosynthesis of secondary metabolites - Actinobacillus porcitonsillarum
KEGG pathway apor01110

Modules complete in this genome:
  Valine/isoleucine biosynthesis, pyruvate => valine / 2-oxobutanoate => isoleucine (M00019)
  Cysteine biosynthesis, serine => cysteine (M00021)
  Shikimate pathway, phosphoenolpyruvate + erythrose-4P => chorismate (M00022)
  Tryptophan biosynthesis, chorismate => tryptophan (M00023)
  Histidine biosynthesis, PRPP => histidine (M00026)
  Threonine biosynthesis, aspartate => homoserine => threonine (M00018)
  Heme biosynthesis, plants and bacteria, glutamate => heme (M00121)
  Leucine biosynthesis, 2-oxoisovalerate => 2-oxoisocaproate (M00432)
  Siroheme biosynthesis, glutamyl-tRNA => siroheme (M00846)
  dTDP-L-Rha biosynthesis, Glc-1P => dTDP-L-Rha (M00793)

Related pathways:
  Glycolysis / Gluconeogenesis; Citrate cycle (TCA cycle); Pentose phosphate pathway; Ascorbate and aldarate metabolism; Ubiquinone and other terpenoid-quinone biosynthesis; Arginine biosynthesis; Purine metabolism; Alanine, aspartate and glutamate metabolism; Glycine, serine and threonine metabolism; Monobactam biosynthesis; Cysteine and methionine metabolism; Valine, leucine and isoleucine degradation; Valine, leucine and isoleucine biosynthesis; Lysine biosynthesis; Carbapenem biosynthesis; Histidine metabolism; Tryptophan metabolism; Phenylalanine, tyrosine and tryptophan biosynthesis; Novobiocin biosynthesis; Phenazine biosynthesis; Cyanoamino acid metabolism; Starch and sucrose metabolism; Streptomycin biosynthesis; Polyketide sugar unit biosynthesis; Acarbose and validamycin biosynthesis; Glycerolipid metabolism; Glycerophospholipid metabolism; alpha-Linolenic acid metabolism; Glyoxylate and dicarboxylate metabolism; Butanoate metabolism; Riboflavin metabolism; Pantothenate and CoA biosynthesis; Porphyrin metabolism; Terpenoid backbone biosynthesis; Biosynthesis of various siderophores; Biosynthesis of various plant secondary metabolites
